# Cardiolipin Biosynthesis CL(i-14:0/i-16:0/i-14:0/i-20:0) (SMP0063113, PW064072)

Organism: Homo sapiens
Category: Disease

## Summary
Cardiolipin (CL) is an important component of the inner mitochondrial membrane where it constitutes about 20% of the total lipid composition. It is essential for the optimal function of numerous enzymes that are involved in mitochondrial energy metabolism. (Wikipedia) Cardiolipin biosynthesis occurs mainly in the mitochondria, but there also exists an alternative synthesis route for CDP-diacylglycerol that takes place in the endoplasmic reticulum. This second route may supplement this pathway. All membrane-localized enzymes are coloured dark green in the image. First, dihydroxyacetone phosphate (or glycerone phosphate) from glycolysis is used by the cytosolic enzyme glycerol-3-phosphate dehydrogenase [NAD(+)] to synthesize sn-glycerol 3-phosphate. Second, the mitochondrial outer membrane enzyme glycerol-3-phosphate acyltransferase esterifies an acyl-group to the sn-1 position of sn-glycerol 3-phosphate to form 1-acyl-sn-glycerol 3-phosphate (lysophosphatidic acid or LPA). Third, the enzyme 1-acyl-sn-glycerol-3-phosphate acyltransferase converts LPA into phosphatidic acid (PA or 1,2-diacyl-sn-glycerol 3-phosphate) by esterifying an acyl-group to the sn-2 position of the glycerol backbone. PA is then transferred to the inner mitochondrial membrane to continue cardiolipin synthesis. Fourth, magnesium-dependent phosphatidate cytidylyltransferase catalyzes the conversion of PA into CDP-diacylglycerol. Fifth, CDP-diacylglycerol--glycerol-3-phosphate 3-phosphatidyltransferase synthesizes phosphatidylglycerophosphate (PGP). Sixth, phosphatidylglycerophosphatase and protein-tyrosine phosphatase dephosphorylates PGP to form phosphatidylglycerol (PG). Last, cardiolipin synthase catalyzes the synthesis of cardiolipin by transferring a phosphatidyl group from a second CDP-diacylglycerol to PG. It requires a divalent metal cation cofactor. Newly synthesized cardiolipins undergo remodeling, a process carried out by the enzyme tafazzin. A mutated tafazzin gene disrupts this post-synthetic remodeling and causes Barth syndrome (BTHS), an X-linked human disease (PMID: 16973164). BTHS patients seem to lack acyl specificity and consequently, many potential cardiolipin species can exist (PMID: 16226238).

## Steps
1. NADH + Dihydroxyacetone phosphate + Hydrogen Ion => NAD + Glycerol 3-phosphate; catalysed by Glycerol-3-phosphate dehydrogenase [NAD(+)], cytoplasmic (GPD1)
2. Isotetradecanoyl-CoA + Glycerol 3-phosphate => Coenzyme A + LPA(i-14:0/0:0); catalysed by Glycerol-3-phosphate acyltransferase 1, mitochondrial (GPAM)
3. LPA(i-14:0/0:0) + Isohexadecanoyl-CoA => Coenzyme A + PA(i-14:0/i-16:0); catalysed by 1-acyl-sn-glycerol-3-phosphate acyltransferase epsilon (AGPAT5)
4. Cytidine triphosphate + PA(i-14:0/i-16:0) => CDP-DG(i-14:0/i-16:0) + Pyrophosphate; catalysed by Phosphatidate cytidylyltransferase 2 (CDS2); EC 2.7.7.41
5. CDP-DG(i-14:0/i-16:0) + Glycerol 3-phosphate => Cytidine monophosphate + PGP(i-14:0/i-16:0); catalysed by CDP-diacylglycerol--glycerol-3-phosphate 3-phosphatidyltransferase, mitochondrial (PGS1); EC 2.7.8.5
6. Water + PGP(i-14:0/i-16:0) => PG(i-14:0/i-16:0) + Phosphate; catalysed by Phosphatidylglycerophosphatase and protein-tyrosine phosphatase 1 (PTPMT1)
7. PG(i-14:0/i-16:0) + CDP-DG(i-14:0/i-20:0) => Cytidine monophosphate + CL(i-14:0/i-16:0/i-14:0/i-20:0); catalysed by Cardiolipin synthase (CRLS1)

## Linked pathways
Glycolysis via Dihydroxyacetone phosphate

## Proteins
Phosphatidate cytidylyltransferase 2 (CDS2, O95674); Cardiolipin synthase (CRLS1, Q9UJA2); CDP-diacylglycerol--glycerol-3-phosphate 3-phosphatidyltransferase, mitochondrial (PGS1, Q32NB8); Glycerol-3-phosphate acyltransferase 1, mitochondrial (GPAM, Q9HCL2); Glycerol-3-phosphate dehydrogenase [NAD(+)], cytoplasmic (GPD1, P21695); Phosphatidylglycerophosphatase and protein-tyrosine phosphatase 1 (PTPMT1, Q8WUK0); 1-acyl-sn-glycerol-3-phosphate acyltransferase epsilon (AGPAT5, Q9NUQ2)

## Metabolites
CDP-DG(i-14:0/i-16:0); CDP-DG(i-14:0/i-20:0); CL(i-14:0/i-16:0/i-14:0/i-20:0); Coenzyme A; Cytidine monophosphate; Cytidine triphosphate; Dihydroxyacetone phosphate; Glycerol 3-phosphate; Hydrogen Ion; Isohexadecanoyl-CoA; Isotetradecanoyl-CoA; LPA(i-14:0/0:0); NAD; NADH; PA(i-14:0/i-16:0); PG(i-14:0/i-16:0); PGP(i-14:0/i-16:0); Phosphate; Pyrophosphate; Water

## References
PMID 16678169, PMID 21173190, PMID 22409430, PMID 18238778, PMID 16460752, PMID 24549054, PMID 7772607, PMID 14702039, PMID 17974005